Fatty acid synthesis in an organism or community that the file does not name
Subsystem of SRR9205688.asm1 (Gibbons-Lab/2021_microbiome_course_data), a genome-scale metabolic model of an organism or community that the file does not name. It holds 4 reactions and 6 genes.
The model file names no subsystems; reactions are grouped by the subsystem or pathway that their identifiers have in BiGG, VMH, KEGG or MetaCyc, so a group may be only a fragment of its pathway.

reaction | equation | compartment | EC | gene rule | PMID
Fatty acid biosynthesis (n-C14:1) | Dodecanoyl-ACP (n-C12:0ACP) + 2 H+ + Malonyl-[acyl-carrier protein] + Nicotinamide adenine dinucleotide phosphate - reduced => Acyl carrier protein + CO2 + H2O + Nicotinamide adenine dinucleotide phosphate + Cis-tetradec-7-enoyl-[acyl-carrier protein] (n-C14:1) | cytosol | - | (k141_11_8 and k141_12_2 and k141_36_20) or (k141_11_8 and k141_12_2 and k141_36_20 and k141_59_57) | -
B-ketoacyl synthetase (octadecanoate) | Acetyl-CoA + 23 H+ + 8 Malonyl CoA + 16 Nicotinamide adenine dinucleotide phosphate - reduced => 8 CO2 + 9 Coenzyme A + 7 H2O + 16 Nicotinamide adenine dinucleotide phosphate + Octadecanoate (n-C18:0) | cytosol | 2.3.1.41 | (k141_11_8 and k141_12_2 and k141_23_498 and k141_59_57) or (k141_11_8 and k141_12_2 and k141_23_498 and k141_46_213 and k141_59_57) | -
B-ketoacyl synthetase (n-C18:1) | Acetyl-CoA + 22 H+ + 8 Malonyl CoA + 15 Nicotinamide adenine dinucleotide phosphate - reduced => 8 CO2 + 9 Coenzyme A + 7 H2O + 15 Nicotinamide adenine dinucleotide phosphate + Octadecenoate (n-C18:1) | cytosol | - | (k141_11_8 and k141_12_2 and k141_23_498 and k141_59_57) or (k141_11_8 and k141_12_2 and k141_23_498 and k141_46_213 and k141_59_57) | -
B-ketoacyl synthetase (n-C16:1) | Acetyl-CoA + 19 H+ + 7 Malonyl CoA + 13 Nicotinamide adenine dinucleotide phosphate - reduced => 7 CO2 + 8 Coenzyme A + 6 H2O + Hexadecenoate (n-C16:1) + 13 Nicotinamide adenine dinucleotide phosphate | cytosol | - | (k141_11_8 and k141_12_2 and k141_23_498 and k141_59_57) or (k141_11_8 and k141_12_2 and k141_23_498 and k141_46_213 and k141_59_57) | -

Genes: k141_11_8, k141_12_2, k141_36_20, k141_59_57, k141_23_498, k141_46_213